Cardiolipin Biosynthesis CL(14:0/22:5(7Z,10Z,13Z,16Z,19Z)/20:2(11Z,14Z)/18:4(6Z,9Z,12Z,15Z)) (SMP0221240)

Organism: Homo sapiens
Category: Metabolite Pathway / Metabolic

Summary:
Cardiolipin (CL) is an important component of the inner mitochondrial membrane where it constitutes about 20% of the total lipid composition. It is essential for the optimal function of numerous enzymes that are involved in mitochondrial energy metabolism (Wikipedia). Cardiolipin biosynthesis occurs mainly in the mitochondria, but there also exists an alternative synthesis route for CDP-diacylglycerol that takes place in the endoplasmic reticulum. This second route may supplement this pathway. All membrane-localized enzymes are coloured dark green in the image. First, dihydroxyacetone phosphate (or glycerone phosphate) from glycolysis is used by the cytosolic enzyme glycerol-3-phosphate dehydrogenase [NAD(+)] to synthesize sn-glycerol 3-phosphate. Second, the mitochondrial outer membrane enzyme glycerol-3-phosphate acyltransferase esterifies an acyl-group to the sn-1 position of sn-glycerol 3-phosphate to form 1-acyl-sn-glycerol 3-phosphate (lysophosphatidic acid or LPA). Third, the enzyme 1-acyl-sn-glycerol-3-phosphate acyltransferase converts LPA into phosphatidic acid (PA or 1,2-diacyl-sn-glycerol 3-phosphate) by esterifying an acyl-group to the sn-2 position of the glycerol backbone. PA is then transferred to the inner mitochondrial membrane to continue cardiolipin synthesis. Fourth, magnesium-dependent phosphatidate cytidylyltransferase catalyzes the conversion of PA into CDP-diacylglycerol. Fifth, CDP-diacylglycerol--glycerol-3-phosphate 3-phosphatidyltransferase synthesizes phosphatidylglycerophosphate (PGP). Sixth, phosphatidylglycerophosphatase and protein-tyrosine phosphatase dephosphorylates PGP to form phosphatidylglycerol (PG). Last, cardiolipin synthase catalyzes the synthesis of cardiolipin by transferring a phosphatidyl group from a second CDP-diacylglycerol to PG. It requires a divalent metal cation cofactor.

Reactions among these elements:
1. Dihydroxyacetone phosphate + NADH => Glycerol 3-phosphate + NAD; catalyst: Glycerol-3-phosphate dehydrogenase [NAD(+)], cytoplasmic (GPD1)
2. CDP-DG(14:0/18:1(9Z)) + Glycerol 3-phosphate => PGP(14:0/18:1(9Z)) + Cytidine monophosphate; catalyst: CDP-diacylglycerol--glycerol-3-phosphate 3-phosphatidyltransferase, mitochondrial
3. Tetradecanoyl-CoA  + Glycerol 3-phosphate => Coenzyme A + LysoPA(14:0/0:0); catalyst: Glycerol-3-phosphate acyltransferase (GPAM), glycerol-3-phosphate acyltransferase
4. LysoPA(14:0/0:0) + Oleoyl-CoA => Coenzyme A + PA(14:0/18:1(9Z)); catalyst: 1-Acyl-sn-glycerol-3-phosphate acyltransferase epsilon

Proteins:
Glycerol-3-phosphate dehydrogenase [NAD(+)], cytoplasmic (GPD1, P21695); 1-Acyl-sn-glycerol-3-phosphate acyltransferase epsilon (AGPAT5, Q9NUQ2); Phosphatidate cytidylyltransferase 2 (CDS2, O95674); CDP-diacylglycerol--glycerol-3-phosphate 3-phosphatidyltransferase, mitochondrial (PGS1, Q32NB8); Phosphatidylglycerophosphatase and protein-tyrosine phosphatase 1 (PTPMT1, Q8WUK0); Cardiolipin synthase (CRLS1, Q9UJA2); Glycerol-3-phosphate acyltransferase

Genes in the diagram:
GPAM

Metabolites:
CDP-DG(14:0/18:1(9Z)); Coenzyme A; Cytidine monophosphate; Cytidine triphosphate; Dihydroxyacetone phosphate; Glycerol 3-phosphate; Hydrogen Ion; LysoPA(14:0/0:0); NAD; NADH; Oleoyl-CoA; PA(14:0/18:1(9Z)); PG(16:0/16:0); PGP(14:0/18:1(9Z)); Phosphate; Pyrophosphate; Tetradecanoyl-CoA ; Water

References:
PMID 16678169, PMID 21173190, PMID 22409430, PMID 16460752, PMID 24549054, PMID 7772607, PMID 14702039, PMID 17974005